16bestgem Ectocarpus sp6 SP: L-dopa and L-dopachrome biosynthesis
Organism: Ectocarpus
3 reactions and 2 genes.

1. L-Tyrosine,L-dopa:oxygen oxidoreductase (MONOPHENOL-MONOOXYGENASE-RXN)
   L-tyrosine + dioxygen => dopaquinone + H2O  (cytosol)
   Genes: (Ecto_sp6_S_contig22_6848_1) or (Ecto_sp6_S_contig152_4244_1)

2. rxn02609 (RXN-11369)
   dopaquinone + leucodopachrome => L-dopachrome + L-dopa  (cytosol)

3. rxn11972 (RXN-8483)
   dopaquinone => H+ + leucodopachrome  (cytosol)